A KEGG organism pathway
Organism: Sagittula sp. MA-2 (Prokaryotes > Bacteria > Alphaproteobacteria > Sagittula) (part 7 of 9)
The steps and any description are KEGG's general ones. This genome's genes are matched to them by orthology.

## Further reactions
* Pyruvate <=> Mercaptopyruvate. Mercaptopyruvate + Thioredoxin <=> Hydrogen sulfide + Pyruvate + Thioredoxin disulfide (R03105, EC 2.8.1.2). Catalysed by thiosulfate/3-mercaptopyruvate sulfurtransferase: sseA (QNI11_02080).
* 3-Sulfinylpyruvate <=> 3-Sulfino-L-alanine. 3-Sulfino-L-alanine + 2-Oxoglutarate <=> 3-Sulfinylpyruvate + L-Glutamate (R02619, EC 2.6.1.1). Catalysed by aspartate aminotransferase: QNI11_01415, QNI11_24205; aspartate aminotransferase: QNI11_02085.
* L-Cysteine + [Enzyme]-cysteine <=> [Enzyme]-S-sulfanylcysteine. [Enzyme]-cysteine + L-Cysteine <=> [Enzyme]-S-sulfanylcysteine + L-Alanine (R07460, EC 2.8.1.7). Catalysed by cysteine desulfurase: QNI11_08875, nifS (QNI11_15215).
* Sulfoacetaldehyde <=> Acetyl phosphate. Sulfoacetaldehyde + Orthophosphate <=> Acetyl phosphate + Sulfite (R05651, EC 2.3.3.15). Catalysed by sulfoacetaldehyde acetyltransferase: xsc (QNI11_22090).
* Taurine <=> Sulfoacetaldehyde. Taurine + Pyruvate <=> Sulfoacetaldehyde + L-Alanine (R05652, EC 2.6.1.77). Catalysed by taurine-pyruvate aminotransferase: QNI11_04440.
* Mercaptopyruvate <=> L-Cysteine. L-Cysteine + 2-Oxoglutarate <=> Mercaptopyruvate + Glutamate (R00896, EC 2.6.1.1). Catalysed by aspartate aminotransferase: QNI11_01415, QNI11_24205; aspartate aminotransferase: QNI11_02085.
* Phosphoenolpyruvate <=> Pyruvate. Nucleoside triphosphate + Pyruvate <=> NDP + Phosphoenolpyruvate (R02320, EC 2.7.1.40). Catalysed by pyruvate kinase: pyk.
* Glycine + Glyoxylate <=> D-erythro-3-Hydroxyaspartate. D-erythro-3-Hydroxyaspartate <=> Glycine + Glyoxylate (R09718, EC 4.1.3.41). Catalysed by 3-hydroxy-D-aspartate aldolase: QNI11_06640.
* D-erythro-3-Hydroxyaspartate <=> Iminoaspartate. D-erythro-3-Hydroxyaspartate <=> Iminoaspartate + H2O (R13464, EC 4.2.1.184). Catalysed by (3S)-3-hydroxy-D-aspartate dehydratase: QNI11_06635.
* Glyoxylate <=> Glycolate. Glycolate + NAD+ <=> Glyoxylate + NADH + H+ (R00717, EC 1.1.1.26). Catalysed by glyoxylate reductase: QNI11_21920.
* 2-Oxoglutarate <=> Succinyl-CoA. 2-Oxoglutarate + CoA + NAD+ <=> Succinyl-CoA + CO2 + NADH + H+ (R08549, EC 1.2.1.105). Catalysed by 2-oxoglutarate dehydrogenase E1 component: QNI11_04525; dihydrolipoyl dehydrogenase: lpdA, QNI11_22885; 2-oxoglutarate dehydrogenase E2 component (dihydrolipoamide succinyltransferase): odhB.
* D-Glutamate <=> D-Glutamine. D-Glutamine + H2O <=> D-Glutamate + Ammonia (R01579, EC 3.5.1.2). Catalysed by glutaminase: QNI11_02100; phosphoribosylformylglycinamidine synthase subunit PurQ / glutaminase: purQ.
* (3S)-Citramalyl-CoA <=> (S)-2-Methylmalate. Succinyl-CoA + (S)-2-Methylmalate <=> Succinate + (3S)-Citramalyl-CoA (R03154, EC 2.8.3.22). Catalysed by itaconate CoA-transferase: QNI11_25930.
* Long-chain acyl-[acyl-carrier protein] <=> 5'-Methylthioadenosine. Acyl-[acyl-carrier protein] + S-Adenosyl-L-methionine <=> Acyl-carrier protein + 5'-Methylthioadenosine + N-Acyl-L-homoserine lactone (R08940, EC 2.3.1.184). Catalysed by acyl homoserine lactone synthase: QNI11_04680.
* 5'-Methylthioadenosine <=> 5'-S-Methyl-5'-thioinosine. 5'-Methylthioadenosine + H2O <=> 5'-S-Methyl-5'-thioinosine + Ammonia (R09660, EC 3.5.4.31). Catalysed by 5-methylthioadenosine/S-adenosylhomocysteine deaminase: QNI11_16810.
* Succinate semialdehyde <=> 2,4-Dihydroxyhept-2-enedioate. Succinate semialdehyde + Pyruvate <=> 2,4-Dihydroxyhept-2-enedioate (R01647, EC 4.1.2.52). Catalysed by 4-hydroxy-2-oxoheptanedioate aldolase: QNI11_11840, QNI11_19525, QNI11_23220, QNI11_24315.
* 4-Hydroxybutanoic acid <=> Succinate semialdehyde. 4-Hydroxybutanoic acid + NAD+ <=> Succinate semialdehyde + NADH + H+ (R01644, EC 1.1.1.61). Catalysed by 4-hydroxybutyrate dehydrogenase: QNI11_03130.
* 2-Hydroxy-6-oxoocta-2,4,7-trienoate <=> 3-Vinylcatechol. 3-Vinylcatechol + Oxygen <=> 2-Hydroxy-6-oxoocta-2,4,7-trienoate (R05404, EC 1.13.11.2). Catalysed by catechol 2,3-dioxygenase: QNI11_26365; catechol 2,3-dioxygenase: QNI11_03840.
* 2-Methylpropanoyl-CoA <=> 2-Methylprop-2-enoyl-CoA. 2-Methylpropanoyl-CoA + Acceptor <=> 2-Methylprop-2-enoyl-CoA + Reduced acceptor (R02661, EC 1.3.8.7). Catalysed by acyl-CoA dehydrogenase: QNI11_04710, QNI11_06890, QNI11_25855, QNI11_25920, QNI11_26000, QNI11_26035, QNI11_26200, QNI11_26320.
* 2-Methylprop-2-enoyl-CoA <=> (S)-3-Hydroxyisobutyryl-CoA. 2-Methylprop-2-enoyl-CoA + H2O <=> (S)-3-Hydroxyisobutyryl-CoA (R04224, EC 4.2.1.17). Catalysed by 3-hydroxyacyl-CoA dehydrogenase / enoyl-CoA hydratase / 3-hydroxybutyryl-CoA epimerase: QNI11_02830, QNI11_05945, QNI11_16885.
* (S)-3-Hydroxyisobutyrate <=> (S)-Methylmalonate semialdehyde. (S)-3-Hydroxyisobutyrate + NAD+ <=> (S)-Methylmalonate semialdehyde + NADH + H+ (R05066, EC 1.1.1.31). Catalysed by 3-hydroxyisobutyrate dehydrogenase: QNI11_21095.
* (S)-Methylmalonate semialdehyde <=> Propanoyl-CoA. (S)-Methylmalonate semialdehyde + CoA + NAD+ <=> Propanoyl-CoA + CO2 + NADH + H+ (R00935, EC 1.2.1.27). Catalysed by malonate-semialdehyde dehydrogenase (acetylating) / methylmalonate-semialdehyde dehydrogenase: QNI11_12920.
* (S)-Methylmalonate semialdehyde <=> Methylmalonate. (S)-Methylmalonate semialdehyde + NAD+ + H2O <=> Methylmalonate + NADH + H+ (R03869, EC 1.2.1.3). Catalysed by aldehyde dehydrogenase (NAD+): QNI11_04165, QNI11_10215.
* (S)-Methylmalonate semialdehyde <=> L-3-Aminoisobutanoate. L-3-Aminoisobutanoate + 2-Oxoglutarate <=> (S)-Methylmalonate semialdehyde + L-Glutamate (R04188, EC 2.6.1.22). Catalysed by 4-aminobutyrate aminotransferase / (S)-3-amino-2-methylpropionate transaminase / 5-aminovalerate transaminase: gabT.
* Phenylpyruvate <=> 2-Hydroxyphenylacetate. Phenylpyruvate + Oxygen <=> 2-Hydroxyphenylacetate + CO2 (R01372, EC 1.13.11.27). Catalysed by 4-hydroxyphenylpyruvate dioxygenase: hppD.
* D-Phenylalanine <=> Phenylpyruvate. D-Phenylalanine + 2-Oxoglutarate <=> Phenylpyruvate + D-Glutamate (R01582, EC 2.6.1.21). Catalysed by D-alanine transaminase: QNI11_18080.
* 2-Phenylacetamide <=> Phenylacetic acid. 2-Phenylacetamide + H2O <=> Phenylacetic acid + Ammonia (R02540, EC 3.5.1.4). Catalysed by amidase: QNI11_02935, QNI11_08735, QNI11_18795.
* 2,5-Dihydroxybenzoate <=> Maleylpyruvate. 2,5-Dihydroxybenzoate + Oxygen <=> Maleylpyruvate (R02656, EC 1.13.11.4). Catalysed by gentisate 1,2-dioxygenase: QNI11_24445, gtdA (QNI11_26450).
* 3-Fumarylpyruvate <=> Fumarate + Pyruvate. 3-Fumarylpyruvate + H2O <=> Fumarate + Pyruvate (R01085, EC 3.7.1.20). Catalysed by fumarylpyruvate hydrolase: QNI11_06705, QNI11_16690, QNI11_26395.
* L-Phenylalanine <=> N-Acetyl-L-phenylalanine. Acetyl-CoA + L-Phenylalanine <=> CoA + N-Acetyl-L-phenylalanine (R00693, EC 2.3.1.53). Catalysed by L-phenylalanine/L-methionine N-acetyltransferase: QNI11_13350, QNI11_16460.
* L-Phenylalanine <=> 2-Phenylacetamide. L-Phenylalanine + Oxygen <=> 2-Phenylacetamide + CO2 (R00698, EC 1.11.1.21). Catalysed by catalase-peroxidase: katG (QNI11_16135).
* L-Phenylalanine <=> Phenethylamine. L-Phenylalanine <=> Phenethylamine + CO2 (R00699, EC 4.1.1.28). Catalysed by aromatic-L-amino-acid/L-tryptophan decarboxylase: QNI11_14990.
* (S)-4-Hydroxymandelate <=> 4-Hydroxyphenylglyoxylate. (S)-4-Hydroxymandelate + Oxygen <=> 4-Hydroxyphenylglyoxylate + Hydrogen peroxide (R06633, EC 1.1.3.46). Catalysed by 4-hydroxymandelate oxidase: QNI11_27255.
* 4-Hydroxyphenylacetate <=> 3,4-Dihydroxyphenylacetate. 4-Hydroxyphenylacetate + Oxygen + NADH + H+ <=> 3,4-Dihydroxyphenylacetate + NAD+ + H2O (R02698, EC 1.14.14.9). Catalysed by 4-hydroxyphenylacetate 3-monooxygenase: QNI11_23365.
* Mandelonitrile <=> Prunasin. Prunasin + H2O <=> Mandelonitrile + D-Glucose (R02558, EC 3.2.1.21). Catalysed by beta-glucosidase: QNI11_08465.
* Prunasin <=> Amygdalin. Prunasin + D-Glucose <=> Amygdalin + H2O (R02985, EC 3.2.1.21). Catalysed by beta-glucosidase: QNI11_08465.
* Quercetin <=> Isoquercitrin. Isoquercitrin + H2O <=> Quercetin + beta-D-Glucose (R13065, EC 3.2.1.21). Catalysed by beta-glucosidase: QNI11_08465.
* Ferulate <=> Feruloyl-CoA. Ferulate + CoA + ATP <=> Feruloyl-CoA + Products of ATP breakdown (R05744, EC 6.2.1.34). Catalysed by trans-feruloyl-CoA synthase: QNI11_13890, QNI11_16320.
* 4-Coumaryl alcohol <=> p-Hydroxyphenyl lignin (R04007, EC 1.11.1.21). Catalysed by catalase-peroxidase: katG.
* Coniferyl alcohol <=> Guaiacyl lignin (R02596, EC 1.11.1.21). Catalysed by catalase-peroxidase: katG.
* Sinapyl alcohol <=> Syringyl lignin (R03919, EC 1.11.1.21). Catalysed by catalase-peroxidase: katG.
* Itaconate <=> Itaconyl-CoA. ATP + Itaconate + CoA <=> ADP + Orthophosphate + Itaconyl-CoA (R02404, EC 6.2.1.5). Catalysed by succinyl-CoA synthetase alpha subunit: sucD; succinyl-CoA synthetase beta subunit: sucC.
* Itaconate <=> Itaconyl-CoA. Succinyl-CoA + Itaconate <=> Succinate + Itaconyl-CoA (R02407, EC 2.8.3.-). Catalysed by itaconate CoA-transferase: QNI11_25930.
* 2-Deoxy-5-keto-D-gluconic acid 6-phosphate <=> 2-Deoxy-5-keto-D-gluconic acid. 2-Deoxy-5-keto-D-gluconic acid + ATP <=> 2-Deoxy-5-keto-D-gluconic acid 6-phosphate + ADP (R05661, EC 2.7.1.92). Catalysed by 5-dehydro-2-deoxygluconokinase: iolC (QNI11_03415).
* D-Ribulose 5-phosphate <=> D-Ribulose. ATP + D-Ribulose <=> ADP + D-Ribulose 5-phosphate (R01526, EC 2.7.1.47). Catalysed by D-ribulokinase: QNI11_05495.
* GTP <=> GMP. GTP + H2O <=> GMP + Diphosphate (R00426, EC 3.6.1.9). Catalysed by nucleoside triphosphate diphosphatase: mazG.
* GTP <=> Guanosine 3'-diphosphate 5'-triphosphate. ATP + GTP <=> AMP + Guanosine 3'-diphosphate 5'-triphosphate (R00429, EC 2.7.6.5). Catalysed by GTP diphosphokinase / guanosine-3',5'-bis(diphosphate) 3'-diphosphatase: QNI11_02535.
* Guanosine 3'-diphosphate 5'-triphosphate <=> Guanosine 3',5'-bis(diphosphate). Guanosine 3'-diphosphate 5'-triphosphate + H2O <=> Guanosine 3',5'-bis(diphosphate) + Orthophosphate (R03409, EC 3.6.1.11, 3.6.1.40). Catalysed by exopolyphosphatase / guanosine-5'-triphosphate,3'-diphosphate pyrophosphatase: QNI11_07440, QNI11_10690.
* Guanosine 3',5'-bis(diphosphate) <=> GDP. Guanosine 3',5'-bis(diphosphate) + H2O <=> GDP + Diphosphate (R00336, EC 3.1.7.2). Catalysed by GTP diphosphokinase / guanosine-3',5'-bis(diphosphate) 3'-diphosphatase: QNI11_02535.
* GDP <=> GTP. GTP + Pyruvate <=> GDP + Phosphoenolpyruvate (R00430, EC 2.7.1.40). Catalysed by pyruvate kinase: pyk.
* Guanine <=> GMP. GMP + Diphosphate <=> Guanine + 5-Phospho-alpha-D-ribose 1-diphosphate (R01229, EC 2.4.2.22, 2.4.2.8). Catalysed by hypoxanthine phosphoribosyltransferase: hpt (QNI11_09215); xanthine phosphoribosyltransferase: gpt (QNI11_09585).
* Xanthine <=> Xanthosine 5'-phosphate. Xanthosine 5'-phosphate + Diphosphate <=> Xanthine + 5-Phospho-alpha-D-ribose 1-diphosphate (R02142, EC 2.4.2.22, 2.4.2.8). Catalysed by hypoxanthine phosphoribosyltransferase: hpt; xanthine phosphoribosyltransferase: gpt.
* Xanthosine 5'-phosphate <=> Xanthosine. Xanthosine 5'-phosphate + H2O <=> Xanthosine + Orthophosphate (R02719, EC 3.1.3.5). Catalysed by 5'/3'-nucleotidase: surE; 5'-nucleotidase / UDP-sugar diphosphatase: QNI11_02855.
* Xanthosine <=> Xanthine. Xanthosine + Orthophosphate <=> Xanthine + alpha-D-Ribose 1-phosphate (R02297, EC 2.4.2.1). Catalysed by purine-nucleoside phosphorylase: deoD.
* dGTP <=> dGMP. dGTP + H2O <=> dGMP + Diphosphate (R01855, EC 3.6.1.-). Catalysed by XTP/dITP diphosphohydrolase: QNI11_01170, rdgB (QNI11_21330).
* dGTP <=> Deoxyguanosine. dGTP + H2O <=> Deoxyguanosine + Triphosphate (R01856, EC 3.1.5.1). Catalysed by dGTPase: QNI11_11175.
* Deoxyguanosine <=> dGMP. dGMP + H2O <=> Deoxyguanosine + Orthophosphate (R01968, EC 3.1.3.5, 3.1.3.89). Catalysed by 5'/3'-nucleotidase: surE; 5'-nucleotidase: QNI11_21810; 5'-nucleotidase / UDP-sugar diphosphatase: QNI11_02855.
* Deoxyguanosine <=> Guanine. Deoxyguanosine + Orthophosphate <=> Guanine + 2-Deoxy-D-ribose 1-phosphate (R01969, EC 2.4.2.1). Catalysed by purine-nucleoside phosphorylase: deoD.
* Dihydrofolate <=> Folate. Dihydrofolate + NAD+ <=> Folate + NADH + H+ (R02235, EC 1.5.1.3). Catalysed by dihydrofolate reductase: QNI11_01355.
* Folate <=> Tetrahydrofolate. Tetrahydrofolate + 2 NAD+ <=> Folate + 2 NADH + 2 H+ (R00937, EC 1.5.1.3). Catalysed by dihydrofolate reductase: QNI11_01355.
* Tetrahydrofolate <=> 10-Formyltetrahydrofolate. 10-Formyltetrahydrofolate + H2O <=> Formate + Tetrahydrofolate (R00944, EC 3.5.1.10). Catalysed by formyltetrahydrofolate deformylase: purU (QNI11_23040).
* Folinic acid <=> 5,10-Methenyltetrahydrofolate. ATP + Folinic acid + H+ <=> ADP + Orthophosphate + 5,10-Methenyltetrahydrofolate (R02301, EC 6.3.3.2). Catalysed by 5-formyltetrahydrofolate cyclo-ligase: QNI11_14910.
* Tetrahydrofolate <=> 10-Formyltetrahydrofolate. L-Methionyl-tRNA + 10-Formyltetrahydrofolate <=> Tetrahydrofolate + N-Formylmethionyl-tRNA (R03940, EC 2.1.2.9). Catalysed by methionyl-tRNA formyltransferase: fmt (QNI11_02620).
* Tetrahydrofolate <=> 5,10-Methenyltetrahydrofolate. 5'-Phosphoribosylglycinamide + 5,10-Methenyltetrahydrofolate + H2O <=> 5'-Phosphoribosyl-N-formylglycinamide + Tetrahydrofolate (R04326, EC 2.1.2.2). Catalysed by phosphoribosylglycinamide formyltransferase 1: purN.
* Folate <=> Tetrahydrofolate. Tetrahydrofolate + 2 NADP+ <=> Folate + 2 NADPH + 2 H+ (R00940, EC 1.5.1.3). Catalysed by dihydrofolate reductase: QNI11_01355.
* Dihydrofolate <=> Folate. Dihydrofolate + NADP+ <=> Folate + NADPH + H+ (R02236, EC 1.5.1.3). Catalysed by dihydrofolate reductase: QNI11_01355.
* L-Methionine <=> Methanethiol. O-Acetyl-L-homoserine + Methanethiol <=> L-Methionine + Acetate (R00651, EC 2.5.1.49). Catalysed by O-acetylhomoserine (thiol)-lyase: QNI11_07295.
* Methanethiol <=> Hydrogen sulfide. Methanethiol + Oxygen + H2O <=> Hydrogen sulfide + Formaldehyde + Hydrogen peroxide (R01851, EC 1.8.3.4). Catalysed by methanethiol oxidase: QNI11_18955.
* Thiosulfate <=> Sulfite. Thiosulfate + Cyanide ion <=> Sulfite + Thiocyanate (R01931, EC 2.8.1.1). Catalysed by thiosulfate/3-mercaptopyruvate sulfurtransferase: sseA.
* AMP <=> Adenine. AMP + H2O <=> Adenine + D-Ribose 5-phosphate (R00182, EC 3.2.2.4). Catalysed by AMP nucleosidase: QNI11_04420.
* Adenosine <=> Adenine. Adenosine + Orthophosphate <=> Adenine + alpha-D-Ribose 1-phosphate (R01561, EC 2.4.2.1). Catalysed by purine-nucleoside phosphorylase: deoD; purine-nucleoside/S-methyl-5'-thioadenosine phosphorylase / adenosine deaminase: pgeF.
* AMP <=> Adenine. AMP + Diphosphate <=> Adenine + 5-Phospho-alpha-D-ribose 1-diphosphate (R00190, EC 2.4.2.7). Catalysed by adenine phosphoribosyltransferase: QNI11_15575, QNI11_19545.
* ATP <=> AMP. ATP + H2O <=> AMP + Diphosphate (R00087, EC 3.6.1.9). Catalysed by nucleoside triphosphate diphosphatase: mazG.
* 3',5'-Cyclic AMP <=> AMP. 3',5'-Cyclic AMP + H2O <=> AMP (R00191, EC 3.1.4.53). Catalysed by 3',5'-cyclic-AMP phosphodiesterase: QNI11_03470.
* dATP <=> dADP. dATP + Pyruvate <=> dADP + Phosphoenolpyruvate (R01138, EC 2.7.1.40). Catalysed by pyruvate kinase: pyk.
* dADP <=> dAMP. ATP + dAMP <=> ADP + dADP (R01547, EC 2.7.4.3). Catalysed by adenylate kinase: QNI11_00720, QNI11_13805.
* dAMP <=> Deoxyadenosine. dAMP + H2O <=> Deoxyadenosine + Orthophosphate (R02088, EC 3.1.3.5, 3.1.3.89). Catalysed by 5'/3'-nucleotidase: surE; 5'-nucleotidase: QNI11_21810; 5'-nucleotidase / UDP-sugar diphosphatase: QNI11_02855.
* Deoxyadenosine <=> Deoxyinosine. Deoxyadenosine + H2O <=> Deoxyinosine + Ammonia (R02556, EC 3.5.4.4). Catalysed by adenosine deaminase: add, QNI11_03240.
* Deoxyadenosine <=> Adenine. Deoxyadenosine + Orthophosphate <=> Adenine + 2-Deoxy-D-ribose 1-phosphate (R02557, EC 2.4.2.1). Catalysed by purine-nucleoside phosphorylase: deoD.
* Sulfite <=> Sulfate. Sulfite + Quinone + H2O <=> Sulfate + Hydroquinone (R11487, EC 1.8.5.6). Catalysed by sulfite dehydrogenase (quinone) subunit SoeA: QNI11_22100; sulfite dehydrogenase (quinone) subunit SoeB: QNI11_22105; sulfite dehydrogenase (quinone) subunit SoeC: QNI11_22110.
* Cob(I)yrinate a,c diamide <=> Adenosyl cobyrinate a,c diamide. Cob(I)yrinate a,c diamide + ATP <=> Adenosyl cobyrinate a,c diamide + Triphosphate (R05220, EC 2.5.1.17). Catalysed by cob(I)alamin adenosyltransferase: QNI11_00300; cob(I)alamin adenosyltransferase: cobO.
* 1-(5'-Phosphoribosyl)-5-amino-4-imidazolecarboxamide <=> 5-Amino-4-imidazolecarboxyamide. 1-(5'-Phosphoribosyl)-5-amino-4-imidazolecarboxamide + Diphosphate <=> 5-Amino-4-imidazolecarboxyamide + 5-Phospho-alpha-D-ribose 1-diphosphate (R04378, EC 2.4.2.7). Catalysed by adenine phosphoribosyltransferase: QNI11_15575, QNI11_19545.
* Hypoxanthine <=> Adenine. Adenine + H2O <=> Hypoxanthine + Ammonia (R01244, EC 3.5.4.2). Catalysed by adenine deaminase: ade (QNI11_02665).
* Hypoxanthine <=> Deoxyinosine. Deoxyinosine + Orthophosphate <=> Hypoxanthine + 2-Deoxy-D-ribose 1-phosphate (R02748, EC 2.4.2.1). Catalysed by purine-nucleoside phosphorylase: deoD.
* IMP <=> Hypoxanthine. IMP + Diphosphate <=> Hypoxanthine + 5-Phospho-alpha-D-ribose 1-diphosphate (R01132, EC 2.4.2.8). Catalysed by hypoxanthine phosphoribosyltransferase: hpt.
* Dimethylallyl diphosphate <=> tRNA containing 6-isopentenyladenosine. Dimethylallyl diphosphate + tRNA adenine <=> Diphosphate + tRNA containing 6-isopentenyladenosine (R01122, EC 2.5.1.75). Catalysed by tRNA dimethylallyltransferase: miaA (QNI11_11310).
* alpha-D-Glucose <=> D-Fructose (R00878, EC 5.3.1.5). Catalysed by xylose isomerase: xylA (QNI11_01110).
* D-Fructose <=> D-Fructose 6-phosphate. ATP + D-Fructose <=> ADP + D-Fructose 6-phosphate (R00760, EC 2.7.1.4). Catalysed by fructokinase: QNI11_00915.
* D-Fructose 1-phosphate <=> Glycerone phosphate. D-Fructose 1-phosphate <=> Glycerone phosphate + D-Glyceraldehyde (R02568, EC 4.1.2.13). Catalysed by fructose-bisphosphate aldolase, class I: QNI11_08120.
* D-Mannose <=> D-Mannose 6-phosphate. Protein N(pi)-phospho-L-histidine + D-Mannose <=> Protein histidine + D-Mannose 6-phosphate (R02630, EC 2.7.1.191). Catalysed by mannose PTS system EIIA component: QNI11_00225.
* alpha-D-Glucose <=> beta-D-Glucose (R01602, EC 5.1.3.3). Catalysed by aldose 1-epimerase: QNI11_11800.
* beta-D-Glucose <=> beta-D-Glucose 6-phosphate. ATP + beta-D-Glucose <=> ADP + beta-D-Glucose 6-phosphate (R01600, EC 2.7.1.2). Catalysed by glucokinase: QNI11_08460.
* CTP <=> CMP. CTP + H2O <=> CMP + Diphosphate (R00515, EC 3.6.1.9, 3.6.1.-). Catalysed by nucleoside triphosphate diphosphatase: mazG; nucleoside triphosphate pyrophosphatase: QNI11_15435, QNI11_21370.
* CMP <=> Cytidine. CMP + H2O <=> Cytidine + Orthophosphate (R00511, EC 3.1.3.5). Catalysed by 5'/3'-nucleotidase: surE; 5'-nucleotidase / UDP-sugar diphosphatase: QNI11_02855.
* Cytidine <=> Uridine. Cytidine + H2O <=> Uridine + Ammonia (R01878, EC 3.5.4.5). Catalysed by cytidine deaminase: QNI11_03225.
* Uracil <=> Cytosine. Cytosine + H2O <=> Uracil + Ammonia (R00974, EC 3.5.4.1). Catalysed by cytosine/creatinine deaminase: QNI11_19580.
* Uracil <=> Pseudouridine 5'-phosphate. Uracil + D-Ribose 5-phosphate <=> Pseudouridine 5'-phosphate + H2O (R01055, EC 4.2.1.70). Catalysed by pseudouridylate synthase: QNI11_09905.
* CDP <=> CMP. ATP + CMP <=> ADP + CDP (R00512, EC 2.7.4.25). Catalysed by CMP/dCMP kinase: QNI11_01585.
* dCTP <=> dUTP. dCTP + H2O <=> dUTP + Ammonia (R02325, EC 3.5.4.13). Catalysed by dCTP deaminase: QNI11_11125.
* dUDP <=> dUMP. ATP + dUMP <=> ADP + dUDP (R02098, EC 2.7.4.9). Catalysed by dTMP kinase: tmk.
* D-Lysine <=> 6-Amino-2-oxohexanoate. D-Lysine + 2-Oxo acid <=> 6-Amino-2-oxohexanoate + D-Amino acid (R02851, EC 2.6.1.21). Catalysed by D-alanine transaminase: QNI11_18080.
* L-Serine <=> Dehydroalanine. L-Serine <=> Dehydroalanine + H2O (R00590, EC 4.3.1.17). Catalysed by L-serine dehydratase: QNI11_13250.
* L-Serine <=> 5,10-Methylenetetrahydromethanopterin. L-Serine + 5,6,7,8-Tetrahydromethanopterin <=> 5,10-Methylenetetrahydromethanopterin + Glycine + H2O (R09099, EC 2.1.2.1). Catalysed by glycine hydroxymethyltransferase: glyA.
* N-Acetyl-D-glucosamine <=> N-Acetyl-alpha-D-glucosamine 1-phosphate. N-Acetyl-D-glucosamine + ATP <=> N-Acetyl-alpha-D-glucosamine 1-phosphate + ADP (R08968, EC 2.7.1.162, 2.7.1.-). Catalysed by N-acetylmuramate 1-kinase: tsaE.
* Chitobiose <=> N-Acetyl-D-glucosamine. Chitobiose + H2O <=> 2 N-Acetyl-D-glucosamine (R00022, EC 3.2.1.52). Catalysed by beta-N-acetylhexosaminidase: QNI11_11150.
* Uroporphyrinogen I <=> Coproporphyrinogen I. Uroporphyrinogen I <=> Coproporphyrinogen I + 4 CO2 (R04972, EC 4.1.1.37). Catalysed by uroporphyrinogen decarboxylase: hemE.
* Heme <=> Heme O. Heme + H2O + trans,trans-Farnesyl diphosphate <=> Heme O + Diphosphate (R07411, EC 2.5.1.141). Catalysed by heme o synthase: cyoE (QNI11_15650).
* Heme O <=> Heme A. Heme O + H2O + 2 Acceptor <=> Heme A + 2 Reduced acceptor (R07412, EC 1.17.99.9). Catalysed by heme a synthase: QNI11_10785.
* Hydroxyproline <=> L-1-Pyrroline-3-hydroxy-5-carboxylate. Hydroxyproline + NAD+ <=> L-1-Pyrroline-3-hydroxy-5-carboxylate + NADH + H+ (R03291, EC 1.5.1.2). Catalysed by pyrroline-5-carboxylate reductase: proC, QNI11_14515.
* Hydroxyproline <=> L-1-Pyrroline-3-hydroxy-5-carboxylate. Hydroxyproline + NADP+ <=> L-1-Pyrroline-3-hydroxy-5-carboxylate + NADPH + H+ (R03293, EC 1.5.1.2). Catalysed by pyrroline-5-carboxylate reductase: proC, QNI11_14515.
* alpha-D-Ribose 1-phosphate <=> D-Ribose 5-phosphate (R01057, EC 5.4.2.2, 5.4.2.7). Catalysed by phosphoglucomutase: QNI11_22530; phosphopentomutase: QNI11_03235.
* UMP <=> UTP. UTP + H2O <=> UMP + Diphosphate (R00662, EC 3.6.1.9, 3.6.1.-). Catalysed by nucleoside triphosphate diphosphatase: mazG; nucleoside triphosphate pyrophosphatase: QNI11_15435, QNI11_21370.
* UMP <=> Uridine. UMP + H2O <=> Uridine + Orthophosphate (R00963, EC 3.1.3.5). Catalysed by 5'/3'-nucleotidase: surE; 5'-nucleotidase / UDP-sugar diphosphatase: QNI11_02855.
* UMP <=> Uracil. UMP + Diphosphate <=> Uracil + 5-Phospho-alpha-D-ribose 1-diphosphate (R00966, EC 2.4.2.9). Catalysed by uracil phosphoribosyltransferase: upp (QNI11_03245).
* Thiamin diphosphate <=> Thiamin triphosphate. Thiamin diphosphate + ADP <=> Thiamin triphosphate + AMP (R11319, EC 2.7.4.3). Catalysed by adenylate kinase: QNI11_00720, QNI11_13805.
* Inositol 1-phosphate <=> myo-Inositol. Inositol 1-phosphate + H2O <=> myo-Inositol + Orthophosphate (R01185, EC 3.1.3.25). Catalysed by myo-inositol-1(or 4)-monophosphatase: QNI11_01430, QNI11_03960, QNI11_15990.
* myo-Inositol <=> 2,4,6/3,5-Pentahydroxycyclohexanone. myo-Inositol + NAD+ <=> 2,4,6/3,5-Pentahydroxycyclohexanone + NADH + H+ (R01183, EC 1.1.1.18). Catalysed by myo-inositol 2-dehydrogenase / D-chiro-inositol 1-dehydrogenase: iolG (QNI11_13915), iolG (QNI11_19520), QNI11_22585.
* 2,4,6/3,5-Pentahydroxycyclohexanone <=> 3D-3,5/4-Trihydroxycyclohexane-1,2-dione. 2,4,6/3,5-Pentahydroxycyclohexanone <=> 3D-3,5/4-Trihydroxycyclohexane-1,2-dione + H2O (R02782, EC 4.2.1.44). Catalysed by inosose dehydratase: iolE (QNI11_03405).
* 3D-3,5/4-Trihydroxycyclohexane-1,2-dione <=> 5-Deoxy-D-glucuronate. 3D-3,5/4-Trihydroxycyclohexane-1,2-dione + H2O <=> 5-Deoxy-D-glucuronate (R08603, EC 3.7.1.22). Catalysed by 3D-(3,5/4)-trihydroxycyclohexane-1,2-dione acylhydrolase (decyclizing): iolD (QNI11_03410), iolD (QNI11_19515).
* 5-Deoxy-D-glucuronate <=> 2-Deoxy-5-keto-D-gluconic acid (R08503, EC 5.3.1.30). Catalysed by 5-deoxy-glucuronate isomerase: iolB (QNI11_03390).
* Menaquinone <=> Menaquinol. Menaquinone + H+ + NADH <=> Menaquinol + NAD+ (R02964, EC 1.6.5.2). Catalysed by NAD(P)H dehydrogenase (quinone): wrbA (QNI11_21660); NAD(P)H dehydrogenase (quinone): QNI11_26470, QNI11_27270.
* 4-Hydroxybenzoate <=> 3,4-Dihydroxybenzoate. 4-Hydroxybenzoate + Oxygen + NADPH + H+ <=> 3,4-Dihydroxybenzoate + NADP+ + H2O (R01298, EC 1.14.13.2). Catalysed by p-hydroxybenzoate 3-monooxygenase: pobA (QNI11_00165).
* 2-Polyprenyl-6-methoxyphenol <=> 2-Polyprenyl-6-methoxy-1,4-benzoquinone. 2-Polyprenyl-6-methoxyphenol + Oxygen <=> 2-Polyprenyl-6-methoxy-1,4-benzoquinone + H2O (R08773, EC 1.14.13.-). Catalysed by 2-octaprenyl-6-methoxyphenol hydroxylase: QNI11_02690, QNI11_07585.
* 2-Polyprenyl-6-methoxy-1,4-benzoquinone <=> 2-Polyprenyl-3-methyl-6-methoxy-1,4-benzoquinone. 2-Polyprenyl-6-methoxy-1,4-benzoquinone + S-Adenosyl-L-methionine <=> 2-Polyprenyl-3-methyl-6-methoxy-1,4-benzoquinone + S-Adenosyl-L-homocysteine (R08774). Catalysed by demethylmenaquinone methyltransferase / 2-methoxy-6-polyprenyl-1,4-benzoquinol methylase: ubiE.
* Links Ubiquinol and Ubiquinone. 2 Ubiquinol + Oxygen + 4 H+ <=> 2 Ubiquinone + 2 H2O + 4 H+ (R11325, EC 7.1.1.7). Catalysed by cytochrome bd ubiquinol oxidase subunit I: QNI11_19200; cytochrome bd ubiquinol oxidase subunit II: cydB (QNI11_19195).
* meso-2,6-Diaminoheptanedioate <=> UDP-N-acetylmuramoyl-L-alanyl-gamma-D-glutamyl-meso-2,6-diaminopimelate. ATP + UDP-N-acetylmuramoyl-L-alanyl-D-glutamate + meso-2,6-Diaminoheptanedioate <=> ADP + Orthophosphate + UDP-N-acetylmuramoyl-L-alanyl-gamma-D-glutamyl-meso-2,6-diaminopimelate (R02788, EC 6.3.2.13). Catalysed by UDP-N-acetylmuramoyl-L-alanyl-D-glutamate--2,6-diaminopimelate ligase: QNI11_14730.
* UDP-N-acetylmuramoyl-L-alanyl-gamma-D-glutamyl-meso-2,6-diaminopimelate <=> UDP-N-acetylmuramoyl-L-alanyl-D-glutamyl-6-carboxy-L-lysyl-D-alanyl-D-alanine. ATP + UDP-N-acetylmuramoyl-L-alanyl-gamma-D-glutamyl-meso-2,6-diaminopimelate + D-Alanyl-D-alanine <=> ADP + Orthophosphate + UDP-N-acetylmuramoyl-L-alanyl-D-glutamyl-6-carboxy-L-lysyl-D-alanyl-D-alanine (R04617, EC 6.3.2.10). Catalysed by UDP-N-acetylmuramoyl-tripeptide--D-alanyl-D-alanine ligase: murF (QNI11_14725).
* UDP-N-acetylmuramoyl-L-alanyl-D-glutamyl-6-carboxy-L-lysyl-D-alanyl-D-alanine <=> Undecaprenyl-diphospho-N-acetylmuramoyl-L-alanyl-D-glutamyl-meso-2,6-diaminopimeloyl-D-alanyl-D-alanine. UDP-N-acetylmuramoyl-L-alanyl-D-glutamyl-6-carboxy-L-lysyl-D-alanyl-D-alanine + di-trans,poly-cis-Undecaprenyl phosphate <=> UMP + Undecaprenyl-diphospho-N-acetylmuramoyl-L-alanyl-D-glutamyl-meso-2,6-diaminopimeloyl-D-alanyl-D-alanine (R05630, EC 2.7.8.13). Catalysed by phospho-N-acetylmuramoyl-pentapeptide-transferase: mraY (QNI11_14720).
* Undecaprenyl-diphospho-N-acetylmuramoyl-L-alanyl-D-glutamyl-meso-2,6-diaminopimeloyl-D-alanyl-D-alanine <=> Undecaprenyl-diphospho-N-acetylmuramoyl-(N-acetylglucosamine)-L-alanyl-D-glutamyl-meso-2,6-diaminopimeloyl-D-alanyl-D-alanine. Undecaprenyl-diphospho-N-acetylmuramoyl-L-alanyl-D-glutamyl-meso-2,6-diaminopimeloyl-D-alanyl-D-alanine + UDP-N-acetyl-alpha-D-glucosamine <=> Undecaprenyl-diphospho-N-acetylmuramoyl-(N-acetylglucosamine)-L-alanyl-D-glutamyl-meso-2,6-diaminopimeloyl-D-alanyl-D-alanine + UDP (R05032, EC 2.4.1.227). Catalysed by UDP-N-acetylglucosamine--N-acetylmuramyl-(pentapeptide) pyrophosphoryl-undecaprenol N-acetylglucosamine transferase: murG (QNI11_14700).
* UDP-glucose <=> D-Glucose 1-phosphate. UDP-glucose + H2O <=> UMP + D-Glucose 1-phosphate (R00287, EC 3.6.1.9). Catalysed by nucleoside triphosphate diphosphatase: mazG.
* Sucrose <=> D-Glucose + D-Fructose. Sucrose + H2O <=> D-Fructose + D-Glucose (R00801, EC 3.2.1.20). Catalysed by alpha-glucosidase: QNI11_08490, QNI11_18780.
* Sucrose <=> D-Glucose 1-phosphate. Sucrose + Orthophosphate <=> D-Fructose + D-Glucose 1-phosphate (R00803, EC 2.4.1.7). Catalysed by sucrose phosphorylase: QNI11_17465.
* Cellobiose <=> D-Glucose. Cellobiose + H2O <=> 2 D-Glucose (R00306, EC 3.2.1.21). Catalysed by beta-glucosidase: QNI11_08465.
* Cellodextrin <=> Cellobiose. Cellodextrin + (n-2) H2O <=> (n-2) D-Glucose + Cellobiose (R02887, EC 3.2.1.21). Catalysed by beta-glucosidase: QNI11_08465.
* beta-D-Glucoside <=> D-Glucose. beta-D-Glucoside + H2O <=> D-Glucose + ROH (R03527, EC 3.2.1.21). Catalysed by beta-glucosidase: QNI11_08465.
* D-Glucuronolactone <=> D-Glucarate. D-Glucuronolactone + NAD+ + 2 H2O <=> D-Glucarate + NADH + H+ (R02957, EC 1.2.1.3). Catalysed by aldehyde dehydrogenase (NAD+): QNI11_04165, QNI11_10215.
* 5-Dehydro-4-deoxy-D-glucarate <=> 2,5-Dioxopentanoate. 5-Dehydro-4-deoxy-D-glucarate <=> 2,5-Dioxopentanoate + H2O + CO2 (R02279, EC 4.2.1.41). Catalysed by 5-dehydro-4-deoxyglucarate dehydratase: QNI11_06465.
* 2-Dehydro-3-deoxy-L-arabinonate <=> 2,5-Dioxopentanoate. 2-Dehydro-3-deoxy-L-arabinonate <=> 2,5-Dioxopentanoate + H2O (R02278, EC 4.2.1.43). Catalysed by 2-keto-3-deoxy-L-arabinonate dehydratase: QNI11_11805.
* 3-Dehydro-L-gulonate <=> 3-Dehydro-L-gulonate 6-phosphate. 3-Dehydro-L-gulonate + ATP <=> 3-Dehydro-L-gulonate 6-phosphate + ADP (R07127, EC 2.7.1.53). Catalysed by L-xylulokinase: QNI11_24505.
* L-Xylulose <=> L-Xylulose 5-phosphate. ATP + L-Xylulose <=> ADP + L-Xylulose 5-phosphate (R01901, EC 2.7.1.53). Catalysed by L-xylulokinase: QNI11_24505.
* L-Arabinonate <=> 2-Dehydro-3-deoxy-L-arabinonate. L-Arabinonate <=> 2-Dehydro-3-deoxy-L-arabinonate + H2O (R02522, EC 4.2.1.25). Catalysed by L-arabonate dehydrase: araD (QNI11_11790).
* O-Succinyl-L-homoserine <=> 2-Oxobutanoate. O-Succinyl-L-homoserine + H2O <=> 2-Oxobutanoate + Succinate + Ammonia (R00999, EC 2.5.1.48). Catalysed by cystathionine gamma-synthase: QNI11_09820.
* O-Succinyl-L-homoserine <=> L-Homocysteine. O-Succinyl-L-homoserine + Hydrogen sulfide <=> L-Homocysteine + Succinate (R01288, EC 2.5.1.48, 2.5.1.-). Catalysed by cystathionine gamma-synthase: QNI11_09820; O-succinylhomoserine sulfhydrylase: QNI11_14335.
* Indole-3-acetaldehyde <=> Indole-3-acetate. Indole-3-acetaldehyde + NAD+ + H2O <=> Indole-3-acetate + NADH + H+ (R02678, EC 1.2.1.3). Catalysed by aldehyde dehydrogenase (NAD+): QNI11_04165, QNI11_10215.
* (Indol-3-yl)acetamide <=> Indole-3-acetate. (Indol-3-yl)acetamide + H2O <=> Indole-3-acetate + Ammonia (R03096, EC 3.5.1.4, 3.5.1.-). Catalysed by amidase: QNI11_02935, QNI11_08735, QNI11_18795; indoleacetamide hydrolase: QNI11_06205.
* 3-Indoleacetonitrile <=> Indole-3-acetate. 3-Indoleacetonitrile + 2 H2O <=> Indole-3-acetate + Ammonia (R03093, EC 3.5.5.1). Catalysed by nitrilase: QNI11_24595.
* Benzoyl-CoA <=> Benzoate. ATP + Benzoate + CoA <=> AMP + Diphosphate + Benzoyl-CoA (R01422, EC 6.2.1.25). Catalysed by 4-hydroxybenzoate-CoA ligase: QNI11_13885.
* 4-Hydroxybenzoyl-CoA <=> 4-Hydroxybenzoate. ATP + 4-Hydroxybenzoate + CoA <=> AMP + Diphosphate + 4-Hydroxybenzoyl-CoA (R01300, EC 6.2.1.27). Catalysed by 4-hydroxybenzoate-CoA ligase: QNI11_13885.
* 4-Hydroxybenzoyl-CoA <=> 4-Hydroxybenzoate. 4-Hydroxybenzoyl-CoA + H2O <=> 4-Hydroxybenzoate + CoA (R01301, EC 3.1.2.23). Catalysed by 4-hydroxybenzoyl-CoA thioesterase: QNI11_13845.

The pathway described above: Metabolic pathways - Sagittula sp. MA-2
KEGG pathway sagz01100
